One subsystem of AGORA2 Salmonella enterica subsp enterica serovar Enteritidis str CDC 2010K 1441, a genome-scale metabolic model of Salmonella enterica subsp enterica serovar Enteritidis str CDC 2010K 1441, version 2.01: 11 reactions and 21 genes.

- D-Erythrose 4-phosphate + Water + Phosphoenolpyruvate → 2-Dehydro-3-deoxy-D-arabino-heptonate 7-phosphate + hydrogenphosphate in the cytosol. 3-deoxy-D-arabino-heptulosonate 7-phosphate synthetase (EC 4.1.2.15), encoded by unknown gene and (SEEE1441_RS40415 or SEEE1441_RS33895 or SEEE1441_RS35985) and unknown gene.
- 2-Dehydro-3-deoxy-D-arabino-heptonate 7-phosphate → 3-Dehydroquinate + hydrogenphosphate in the cytosol. 3-dehydroquinate synthase (EC 4.2.3.4), encoded by SEEE1441_RS41700.
- 3-Dehydroquinate → 3-Dehydroshikimate + Water in the cytosol. 3-dehydroquinate dehydratase, irreversible (EC 4.2.1.10), encoded by SEEE1441_RS40365.
- 3-Dehydroshikimate + proton + Nicotinamide adenine dinucleotide phosphate - reduced ⇌ Nicotinamide adenine dinucleotide phosphate + Shikimate in the cytosol. shikimate dehydrogenase (EC 1.1.1.25), encoded by SEEE1441_RS42875 or SEEE1441_RS40360 or SEEE1441_RS24170.
- ATP + Shikimate → ADP + proton + Shikimate 5-phosphate in the cytosol. shikimate kinase (EC 2.7.1.71), encoded by 882878.3.1742_3.peg or 882878.3.3783_1.peg.
- Phosphoenolpyruvate + Shikimate 5-phosphate ⇌ 5-O-(1-Carboxyvinyl)-3-phosphoshikimate + hydrogenphosphate in the cytosol. 3-phosphoshikimate 1-carboxyvinyltransferase (EC 2.5.1.19), encoded by 882878.3.4299_6.peg.
- 5-O-(1-Carboxyvinyl)-3-phosphoshikimate → chorismate + hydrogenphosphate in the cytosol. chorismate synthase (EC 4.2.3.5), encoded by 882878.3.2404.peg.
- chorismate → Prephenate in the cytosol. chorismate mutase (EC 5.4.99.5), encoded by 882878.3.2545_10_13.peg or 882878.3.2547_10_23.peg.
- L-Arogenate + Oxaloacetate ⇌ L-aspartate + Prephenate in the cytosol. L-arogenate:2-oxoglutarate aminotransferase (EC 2.6.1.57), encoded by 882878.3.1245_21.peg or 882878.3.1516_16.peg or 882878.3.2138_21.peg or 882878.3.2654_21.peg or 882878.3.3298_21.peg or 882878.3.4319_21.peg or 882878.3.875_20.peg.
- proton + Prephenate → Carbon dioxide + Water + keto-phenylpyruvate in the cytosol. prephenate dehydratase (EC 4.2.1.51), encoded by 882878.3.2545_10_13.peg.
- 2-Oxoglutarate + L-phenylalanine ⇌ L-glutamate + keto-phenylpyruvate in the cytosol. Phenylalanine Transaminase (EC 2.6.1.1, 2.6.1.42, 2.6.1.5, 2.6.1.57, 2.6.1.58, 2.6.1.9), encoded by 882878.3.1245_21.peg or 882878.3.1516_16.peg or 882878.3.2138_21.peg or 882878.3.2654_21.peg or 882878.3.3298_21.peg or 882878.3.4319_21.peg or 882878.3.875_20.peg.

Genes: 882878.3.2545_10_13.peg, 882878.3.2547_10_23.peg, 882878.3.2404.peg, SEEE1441_RS40415, SEEE1441_RS33895, SEEE1441_RS35985, SEEE1441_RS41700, SEEE1441_RS40365, 882878.3.1245_21.peg, 882878.3.1516_16.peg, 882878.3.2138_21.peg, 882878.3.2654_21.peg, 882878.3.3298_21.peg, 882878.3.4319_21.peg, 882878.3.875_20.peg, 882878.3.4299_6.peg, SEEE1441_RS42875, SEEE1441_RS40360, SEEE1441_RS24170, 882878.3.1742_3.peg, 882878.3.3783_1.peg

Subsystem: Phenylalanine metabolism